Cardiolipin Biosynthesis CL(20:2(11Z,14Z)/18:2(9Z,12Z)/22:5(7Z,10Z,13Z,16Z,19Z)/18:0) (SMP0324597)

Organism: Mus musculus
Category: Metabolite Pathway / Metabolic

Reactions among these elements
1. Dihydroxyacetone phosphate + NADH => Glycerol 3-phosphate + NAD; catalysed by Glycerol-3-phosphate dehydrogenase [NAD(+)], cytoplasmic (Gpd1)
2. Eicosadienoyl-CoA + Glycerol 3-phosphate => Coenzyme A + LysoPA(20:2(11Z,14Z)/0:0); catalysed by Glycerol-3-phosphate acyltransferase (Gpam)
3. LysoPA(20:2(11Z,14Z)/0:0) + Linoleoyl-CoA => PA(20:2(11Z,14Z)/18:2(9Z,12Z)) + Coenzyme A; catalysed by 1-Acyl-sn-glycerol-3-phosphate acyltransferase epsilon (Agpat5)
4. Cytidine triphosphate + PA(20:2(11Z,14Z)/18:2(9Z,12Z)) => Pyrophosphate + CDP-DG(20:2(11Z,14Z)/18:2(9Z,12Z)); catalysed by Phosphatidate cytidylyltransferase 2 (Cds2)
5. CDP-DG(20:2(11Z,14Z)/18:2(9Z,12Z)) + Glycerol 3-phosphate => PGP(20:2(11Z,14Z)/18:2(9Z,12Z)) + Cytidine monophosphate; catalysed by CDP-diacylglycerol--glycerol-3-phosphate 3-phosphatidyltransferase, mitochondrial (Pgs1)

Proteins
Glycerol-3-phosphate dehydrogenase [NAD(+)], cytoplasmic (Gpd1, P13707); Glycerol-3-phosphate dehydrogenase [NAD(+)], cytoplasmic (Gpd1, Q5DTS5); 1-Acyl-sn-glycerol-3-phosphate acyltransferase epsilon (Agpat5, Q9D1E8); 1-acyl-sn-glycerol-3-phosphate acyltransferase epsilon (Agpat5, Q8CGN6); Phosphatidate cytidylyltransferase 2 (Cds2, Q99L43); Phosphatidate cytidylyltransferase 2 (Cds2, Q6NSU1); CDP-diacylglycerol--glycerol-3-phosphate 3-phosphatidyltransferase, mitochondrial (Pgs1, Q8BHF7); CDP-diacylglycerol--glycerol-3-phosphate 3-phosphatidyltransferase, mitochondrial (Pgs1, Q8R4R7); Phosphatidylglycerophosphatase and protein-tyrosine phosphatase 1 (Ptpmt1, Q66GT5); Phosphatidylglycerophosphatase and protein-tyrosine phosphatase 1 (Ptpmt1, Q9D622); Glycerol-3-phosphate acyltransferase; Cardiolipin synthase

Genes in the diagram
Gpam, Crls1

Metabolites
CDP-DG(20:2(11Z,14Z)/18:2(9Z,12Z)); CDP-DG(22:5(7Z,10Z,13Z,16Z,19Z)/18:0); Coenzyme A; Cytidine monophosphate; Cytidine triphosphate; Dihydroxyacetone phosphate; Eicosadienoyl-CoA; Glycerol 3-phosphate; Hydrogen Ion; Linoleoyl-CoA; LysoPA(20:2(11Z,14Z)/0:0); NAD; NADH; PA(20:2(11Z,14Z)/18:2(9Z,12Z)); PG(16:0/16:0); PGP(20:2(11Z,14Z)/18:2(9Z,12Z)); Phosphate; Pyrophosphate; Water

Description
Cardiolipin (CL) is an important component of the inner mitochondrial membrane where it constitutes about 20% of the total lipid composition. It is essential for the optimal function of numerous enzymes that are involved in mitochondrial energy metabolism (Wikipedia). Cardiolipin biosynthesis occurs mainly in the mitochondria, but there also exists an alternative synthesis route for CDP-diacylglycerol that takes place in the endoplasmic reticulum. This second route may supplement this pathway. All membrane-localized enzymes are coloured dark green in the image. First, dihydroxyacetone phosphate (or glycerone phosphate) from glycolysis is used by the cytosolic enzyme glycerol-3-phosphate dehydrogenase [NAD(+)] to synthesize sn-glycerol 3-phosphate. Second, the mitochondrial outer membrane enzyme glycerol-3-phosphate acyltransferase esterifies an acyl-group to the sn-1 position of sn-glycerol 3-phosphate to form 1-acyl-sn-glycerol 3-phosphate (lysophosphatidic acid or LPA). Third, the enzyme 1-acyl-sn-glycerol-3-phosphate acyltransferase converts LPA into phosphatidic acid (PA or 1,2-diacyl-sn-glycerol 3-phosphate) by esterifying an acyl-group to the sn-2 position of the glycerol backbone. PA is then transferred to the inner mitochondrial membrane to continue cardiolipin synthesis. Fourth, magnesium-dependent phosphatidate cytidylyltransferase catalyzes the conversion of PA into CDP-diacylglycerol. Fifth, CDP-diacylglycerol--glycerol-3-phosphate 3-phosphatidyltransferase synthesizes phosphatidylglycerophosphate (PGP). Sixth, phosphatidylglycerophosphatase and protein-tyrosine phosphatase dephosphorylates PGP to form phosphatidylglycerol (PG). Last, cardiolipin synthase catalyzes the synthesis of cardiolipin by transferring a phosphatidyl group from a second CDP-diacylglycerol to PG. It requires a divalent metal cation cofactor.

References
PMID 3027100, PMID 3755721, PMID 3015943, PMID 1721057, PMID 16682971, PMID 16141072